Microbial metabolism in diverse environments - Alteromonas pelagimontana (part 2 of 2)
KEGG pathway apel01120
Organism: Alteromonas pelagimontana (Prokaryotes > Bacteria > other Gammaproteobacteria > Alteromonas)
Genes are placed on KEGG's reference pathway by orthology. The organism may not use every step.

Further reactions
- L-Glutamate <=> L-Glutamyl-tRNA(Glu). tRNA(Glu) + L-Glutamate + ATP <=> L-Glutamyl-tRNA(Glu) + Diphosphate + AMP (R05578, EC 6.1.1.17). Catalysed by glutamyl-tRNA synthetase: gltX (CA267_002755).
- L-Glutamyl-tRNA(Glu) <=> (S)-4-Amino-5-oxopentanoate. L-Glutamyl-tRNA(Glu) + NADPH + H+ <=> (S)-4-Amino-5-oxopentanoate + tRNA(Glu) + NADP+ (R04109, EC 1.2.1.70). Catalysed by glutamyl-tRNA reductase: CA267_002195.
- (S)-4-Amino-5-oxopentanoate <=> 5-Aminolevulinate. 5-Aminolevulinate <=> (S)-4-Amino-5-oxopentanoate (R02272, EC 5.4.3.8). Catalysed by glutamate-1-semialdehyde 2,1-aminomutase: hemL (CA267_007190).
- 5-Aminolevulinate <=> Porphobilinogen. 2 5-Aminolevulinate <=> Porphobilinogen + 2 H2O (R00036, EC 4.2.1.24). Catalysed by porphobilinogen synthase: hemB (CA267_006815).
- Porphobilinogen <=> Hydroxymethylbilane. 4 Porphobilinogen + H2O <=> Hydroxymethylbilane + 4 Ammonia (R00084, EC 2.5.1.61). Catalysed by hydroxymethylbilane synthase: hemC (CA267_010285).
- Hydroxymethylbilane <=> Uroporphyrinogen III. Hydroxymethylbilane <=> Uroporphyrinogen III + H2O (R03165, EC 4.2.1.75). Catalysed by uroporphyrinogen-III synthase: CA267_010280.
- Uroporphyrinogen III <=> Precorrin 2. 2 S-Adenosyl-L-methionine + Uroporphyrinogen III <=> 2 S-Adenosyl-L-homocysteine + Precorrin 2 (R03194, EC 2.1.1.107). Catalysed by uroporphyrin-III C-methyltransferase / precorrin-2 dehydrogenase / sirohydrochlorin ferrochelatase: cobA (CA267_006150); uroporphyrin-III C-methyltransferase: cobA (CA267_005895); uroporphyrin-III C-methyltransferase: CA267_010275.
- Precorrin 2 <=> Sirohydrochlorin. Precorrin 2 + NAD+ <=> Sirohydrochlorin + NADH + H+ (R03947, EC 1.3.1.76). Catalysed by uroporphyrin-III C-methyltransferase / precorrin-2 dehydrogenase / sirohydrochlorin ferrochelatase: cobA.
- Isocitrate <=> 2-Oxoglutarate. Isocitrate + NAD+ <=> 2-Oxoglutarate + CO2 + NADH + H+ (R00709, EC 1.1.1.41). Catalysed by isocitrate dehydrogenase (NAD+): CA267_013805.
- 3-Phospho-D-glycerate <=> 3-Phosphonooxypyruvate. 3-Phospho-D-glycerate + NAD+ <=> 3-Phosphonooxypyruvate + NADH + H+ (R01513, EC 1.1.1.95). Catalysed by D-3-phosphoglycerate dehydrogenase / 2-oxoglutarate reductase: serA (CA267_003955).
- Glycerone phosphate <=> Methylglyoxal. Glycerone phosphate <=> Methylglyoxal + Orthophosphate (R01016, EC 4.2.3.3). Catalysed by methylglyoxal synthase: CA267_006985.
- D-Ribose 5-phosphate <=> 5-Phospho-alpha-D-ribose 1-diphosphate. ATP + D-Ribose 5-phosphate <=> AMP + 5-Phospho-alpha-D-ribose 1-diphosphate (R01049, EC 2.7.6.1). Catalysed by ribose-phosphate pyrophosphokinase: CA267_002215.
- Glutaconyl-1-CoA <=> Crotonoyl-CoA. Glutaconyl-1-CoA <=> Crotonoyl-CoA + CO2 (R03028, EC 1.3.8.6, 7.2.4.5). Catalysed by carboxybiotin decarboxylase: CA267_014580.
- D-Lysine <=> 6-Amino-2-oxohexanoate. D-Lysine + 2-Oxo acid <=> 6-Amino-2-oxohexanoate + D-Amino acid (R02851, EC 2.6.1.21). Catalysed by D-alanine transaminase: CA267_000730.
- L-Serine <=> O-Acetyl-L-serine. L-Serine + Acetyl-CoA <=> O-Acetyl-L-serine + CoA (R00586, EC 2.3.1.30). Catalysed by serine O-acetyltransferase: cysE (CA267_010710), cysE (CA267_015330).
- Hydrogen sulfide + O-Acetyl-L-serine <=> Acetate + L-Cysteine. O-Acetyl-L-serine + Hydrogen sulfide <=> L-Cysteine + Acetate (R00897, EC 2.5.1.47). Catalysed by cysteine synthase: cysK (CA267_000575), CA267_012240.
- L-Serine <=> 5,10-Methylenetetrahydromethanopterin. L-Serine + 5,6,7,8-Tetrahydromethanopterin <=> 5,10-Methylenetetrahydromethanopterin + Glycine + H2O (R09099, EC 2.1.2.1). Catalysed by glycine hydroxymethyltransferase: CA267_015795.
- 2-Phospho-D-glycerate <=> 3-Phospho-D-glycerate (R01518, EC 5.4.2.11). Catalysed by 2,3-bisphosphoglycerate-dependent phosphoglycerate mutase: gpmA (CA267_007840).
- alpha-D-Glucose 6-phosphate <=> beta-D-Fructose 6-phosphate (R02740, EC 5.3.1.9). Catalysed by glucose-6-phosphate isomerase: pgi.
- Homogentisate <=> 4-Maleylacetoacetate. Homogentisate + Oxygen <=> 4-Maleylacetoacetate (R02519, EC 1.13.11.5). Catalysed by homogentisate 1,2-dioxygenase: CA267_014645.
- 4-Maleylacetoacetate <=> 4-Fumarylacetoacetate (R03181, EC 5.2.1.2). Catalysed by maleylacetoacetate isomerase: maiA (CA267_014655).
- 4-Hydroxybenzoate <=> Phenol. 4-Hydroxybenzoate <=> Phenol + CO2 (R01238, EC 4.1.1.61). Catalysed by flavin prenyltransferase: CA267_010760.
- S-(Hydroxymethyl)glutathione <=> S-Formylglutathione. S-(Hydroxymethyl)glutathione + NAD+ <=> S-Formylglutathione + NADH + H+ (R06983, EC 1.1.1.284). Catalysed by S-(hydroxymethyl)glutathione dehydrogenase / alcohol dehydrogenase: CA267_012910.
- S-Formylglutathione <=> Formate. S-Formylglutathione + H2O <=> Formate + Glutathione (R00527, EC 3.1.2.12). Catalysed by S-formylglutathione hydrolase: fghA (CA267_012915).
- D-Gluconic acid <=> 6-Phospho-D-gluconate. ATP + D-Gluconic acid <=> ADP + 6-Phospho-D-gluconate (R01737, EC 2.7.1.12). Catalysed by gluconokinase: CA267_010085.
- 2-Dehydro-3-deoxy-D-gluconate <=> (4S)-4,6-Dihydroxy-2,5-dioxohexanoate. 2-Dehydro-3-deoxy-D-gluconate + NAD+ <=> (4S)-4,6-Dihydroxy-2,5-dioxohexanoate + NADH + H+ (R01542, EC 1.1.1.127). Catalysed by 2-dehydro-3-deoxy-D-gluconate 5-dehydrogenase: kduD (CA267_010220).
- L-Aspartate 4-semialdehyde <=> (2S,4S)-4-Hydroxy-2,3,4,5-tetrahydrodipicolinate. L-Aspartate 4-semialdehyde + Pyruvate <=> (2S,4S)-4-Hydroxy-2,3,4,5-tetrahydrodipicolinate + H2O (R10147, EC 4.3.3.7). Catalysed by 4-hydroxy-tetrahydrodipicolinate synthase: CA267_000425.
- 3-Hydroxypimeloyl-CoA <=> 3-Oxopimeloyl-CoA. 3-Hydroxypimeloyl-CoA + NAD+ <=> 3-Oxopimeloyl-CoA + NADH + H+ (R05305, EC 1.1.1.35). Catalysed by 3-hydroxyacyl-CoA dehydrogenase / enoyl-CoA hydratase / 3-hydroxybutyryl-CoA epimerase: fadJ; 3-hydroxyacyl-CoA dehydrogenase / enoyl-CoA hydratase / 3-hydroxybutyryl-CoA epimerase / enoyl-CoA isomerase: fadB.
- 3-Oxopimeloyl-CoA <=> Glutaryl-CoA. 3-Oxopimeloyl-CoA + CoA <=> Glutaryl-CoA + Acetyl-CoA (R05586, EC 2.3.1.16). Catalysed by acetyl-CoA acyltransferase: fadI, fadA.
- Xanthine <=> Urate. Xanthine + NAD+ + H2O <=> Urate + NADH + H+ (R02103, EC 1.17.1.4). Catalysed by xanthine dehydrogenase YagR molybdenum-binding subunit: CA267_010690; xanthine dehydrogenase YagS FAD-binding subunit: CA267_010695; xanthine dehydrogenase small subunit: xdhA (CA267_001410); xanthine dehydrogenase large subunit: xdhB (CA267_001415); xanthine dehydrogenase YagT iron-sulfur-binding subunit: CA267_010700.
- 5-Hydroxyisourate <=> 5-Hydroxy-2-oxo-4-ureido-2,5-dihydro-1H-imidazole-5-carboxylate. 5-Hydroxyisourate + H2O <=> 5-Hydroxy-2-oxo-4-ureido-2,5-dihydro-1H-imidazole-5-carboxylate (R06601, EC 3.5.2.17). Catalysed by 5-hydroxyisourate hydrolase: uraH (CA267_001430).
- 5-Hydroxy-2-oxo-4-ureido-2,5-dihydro-1H-imidazole-5-carboxylate <=> (S)-Allantoin. 5-Hydroxy-2-oxo-4-ureido-2,5-dihydro-1H-imidazole-5-carboxylate <=> (S)-Allantoin + CO2 (R06604, EC 4.1.1.97). Catalysed by 2-oxo-4-hydroxy-4-carboxy-5-ureidoimidazoline decarboxylase: uraD (CA267_001425).
- (S)-Allantoin <=> Allantoate. (S)-Allantoin + H2O <=> Allantoate (R02425, EC 3.5.2.5). Catalysed by allantoinase: puuE (CA267_001400).
- Ammonia <=> L-Glutamine. ATP + L-Glutamate + Ammonia <=> ADP + Orthophosphate + L-Glutamine (R00253, EC 6.3.1.2). Catalysed by glutamine synthetase: glnA (CA267_004715).
- Allantoate <=> (S)-Ureidoglycine. Allantoate + H2O <=> (S)-Ureidoglycine + Ammonia + CO2 (R02423, EC 3.5.3.9). Catalysed by allantoate deiminase: CA267_001360.
- Acrylic acid <=> Acrylamide. Acrylic acid + Ammonia <=> Acrylamide + H2O (R05551, EC 3.5.1.4). Catalysed by amidase: CA267_001340.
- 3'-Phosphoadenylyl sulfate <=> Adenylyl sulfate. 3'-Phosphoadenylyl sulfate + H2O <=> Adenylyl sulfate + Orthophosphate (R00508, EC 3.1.3.7). Catalysed by 3'(2'), 5'-bisphosphate nucleotidase: cysQ (CA267_003295), cysQ (CA267_008555).
- Thiosulfate <=> Sulfite. Thiosulfate + Cyanide ion <=> Sulfite + Thiocyanate (R01931, EC 2.8.1.1). Catalysed by thiosulfate/3-mercaptopyruvate sulfurtransferase: CA267_000115, CA267_018900; thiosulfate sulfurtransferase: glpE (CA267_009740); thiosulfate sulfurtransferase: CA267_004595.
- D-Glucose 1-phosphate <=> UDP-glucose. UTP + D-Glucose 1-phosphate <=> Diphosphate + UDP-glucose (R00289, EC 2.7.7.9). Catalysed by UTP--glucose-1-phosphate uridylyltransferase: galU (CA267_013795).
- UDP-glucose <=> UDP-glucuronate. UDP-glucose + H2O + 2 NAD+ <=> UDP-glucuronate + 2 NADH + 2 H+ (R00286, EC 1.1.1.22). Catalysed by UDPglucose 6-dehydrogenase: CA267_013790.
- O-Phospho-L-serine <=> L-Serine. O-Phospho-L-serine + H2O <=> L-Serine + Orthophosphate (R00582, EC 3.1.3.3). Catalysed by phosphoserine phosphatase: serB (CA267_015765).
- (R)-Lactate <=> Pyruvate. (R)-Lactate + NAD+ <=> Pyruvate + NADH + H+ (R00704, EC 1.1.1.28). Catalysed by D-lactate dehydrogenase: CA267_018220.
- Ethanol <=> Acetaldehyde. Ethanol + NADP+ <=> Acetaldehyde + NADPH + H+ (R00746, EC 1.1.1.2). Catalysed by alcohol dehydrogenase (NADP+): CA267_014840.
- Ethanol <=> Acetaldehyde. Ethanol + NAD+ <=> Acetaldehyde + NADH + H+ (R00754, EC 1.1.1.1). Catalysed by S-(hydroxymethyl)glutathione dehydrogenase / alcohol dehydrogenase: CA267_012910.
- D-Fructose 1-phosphate <=> Glycerone phosphate. D-Fructose 1-phosphate <=> Glycerone phosphate + D-Glyceraldehyde (R02568, EC 4.1.2.13). Catalysed by fructose-bisphosphate aldolase, class I: CA267_005215.
- alpha-D-Glucose <=> beta-D-Glucose (R01602, EC 5.1.3.3). Catalysed by aldose 1-epimerase: CA267_010850, CA267_011010.
- beta-D-Glucose <=> beta-D-Glucose 6-phosphate. ATP + beta-D-Glucose <=> ADP + beta-D-Glucose 6-phosphate (R01600, EC 2.7.1.2). Catalysed by glucokinase: CA267_017590.
- alpha-D-Glucose <=> alpha-D-Glucose 6-phosphate. ATP + alpha-D-Glucose <=> ADP + alpha-D-Glucose 6-phosphate (R01786, EC 2.7.1.2). Catalysed by glucokinase: CA267_017590.
- D-Glucose 1-phosphate <=> alpha-D-Glucose 6-phosphate (R00959, EC 5.4.2.2). Catalysed by phosphoglucomutase: CA267_002110.
- Butanoyl-CoA <=> Crotonoyl-CoA. Butanoyl-CoA + NAD+ <=> Crotonoyl-CoA + NADH + H+ (R01171, EC 1.3.1.44). Catalysed by enoyl-[acyl-carrier protein] reductase / trans-2-enoyl-CoA reductase (NAD+): CA267_012735.
- D-Glucuronate <=> D-Fructuronate (R01482, EC 5.3.1.12). Catalysed by glucuronate isomerase: uxaC.
- Pyridoxamine <=> Pyridoxal. Pyridoxamine + H2O + Oxygen <=> Pyridoxal + Ammonia + Hydrogen peroxide (R01710, EC 1.4.3.5). Catalysed by pyridoxamine 5'-phosphate oxidase: CA267_000830, pdxH (CA267_015750).
- Pyridoxine <=> Pyridoxal. Pyridoxine + Oxygen <=> Pyridoxal + Hydrogen peroxide (R01711, EC 1.4.3.5). Catalysed by pyridoxamine 5'-phosphate oxidase: CA267_000830, pdxH.
- L-Homoserine <=> O-Phospho-L-homoserine. ATP + L-Homoserine <=> ADP + O-Phospho-L-homoserine (R01771, EC 2.7.1.39). Catalysed by homoserine kinase: thrB (CA267_004395).
- O-Phospho-L-homoserine <=> L-Threonine. O-Phospho-L-homoserine + H2O <=> L-Threonine + Orthophosphate (R01466, EC 4.2.3.1). Catalysed by threonine synthase: thrC (CA267_004390).
- L-Homoserine <=> L-Aspartate 4-semialdehyde. L-Homoserine + NAD+ <=> L-Aspartate 4-semialdehyde + NADH + H+ (R01773, EC 1.1.1.3). Catalysed by bifunctional aspartokinase / homoserine dehydrogenase 1: thrA.
- L-Homoserine <=> L-Aspartate 4-semialdehyde. L-Homoserine + NADP+ <=> L-Aspartate 4-semialdehyde + NADPH + H+ (R01775, EC 1.1.1.3). Catalysed by bifunctional aspartokinase / homoserine dehydrogenase 1: thrA.
- L-Homoserine <=> O-Succinyl-L-homoserine. Succinyl-CoA + L-Homoserine <=> CoA + O-Succinyl-L-homoserine (R01777, EC 2.3.1.46). Catalysed by homoserine O-succinyltransferase/O-acetyltransferase: metA (CA267_014480).
- Pectin <=> Pectate. Pectin + n H2O <=> n Methanol + Pectate (R02362, EC 3.1.1.11). Catalysed by pectinesterase: CA267_010120, CA267_014755.
- Pectate <=> 4-(4-Deoxy-alpha-D-gluc-4-enuronosyl)-D-galacturonate. Pectate <=> 4-(4-Deoxy-alpha-D-gluc-4-enuronosyl)-D-galacturonate + Pectate (R02361, EC 4.2.2.2). Catalysed by pectate lyase: CA267_008220, CA267_016685.
- D-Mannonate <=> D-Fructuronate. D-Mannonate + NAD+ <=> D-Fructuronate + NADH + H+ (R02454, EC 1.1.1.57). Catalysed by fructuronate reductase: CA267_010180.
- N-Succinyl-LL-2,6-diaminoheptanedioate <=> LL-2,6-Diaminoheptanedioate. N-Succinyl-LL-2,6-diaminoheptanedioate + H2O <=> Succinate + LL-2,6-Diaminoheptanedioate (R02734, EC 3.5.1.18). Catalysed by succinyl-diaminopimelate desuccinylase: dapE (CA267_002070).
- LL-2,6-Diaminoheptanedioate <=> meso-2,6-Diaminoheptanedioate (R02735, EC 5.1.1.7). Catalysed by diaminopimelate epimerase: dapF (CA267_010725).
- meso-2,6-Diaminoheptanedioate <=> L-Lysine. meso-2,6-Diaminoheptanedioate <=> L-Lysine + CO2 (R00451, EC 4.1.1.20). Catalysed by diaminopimelate decarboxylase: lysA (CA267_010730).
- 2-Carboxy-2,5-dihydro-5-oxofuran-2-acetate <=> 2-Oxo-2,3-dihydrofuran-5-acetate. 2-Carboxy-2,5-dihydro-5-oxofuran-2-acetate <=> 2-Oxo-2,3-dihydrofuran-5-acetate + CO2 (R03470, EC 4.1.1.44). Catalysed by 4-carboxymuconolactone decarboxylase: CA267_008785.
- 3-Hydroxy-3-(4-methylpent-3-en-1-yl)glutaryl-CoA <=> 7-Methyl-3-oxo-6-octenoyl-CoA. 3-Hydroxy-3-(4-methylpent-3-en-1-yl)glutaryl-CoA <=> 7-Methyl-3-oxo-6-octenoyl-CoA + Acetate (R08090, EC 4.1.3.4). Catalysed by hydroxymethylglutaryl-CoA lyase: CA267_001110, CA267_009900.
- 7-Methyl-3-oxo-6-octenoyl-CoA <=> 5-Methylhex-4-enoyl-CoA + Acetyl-CoA. 7-Methyl-3-oxo-6-octenoyl-CoA + CoA <=> 5-Methylhex-4-enoyl-CoA + Acetyl-CoA (R08091, EC 2.3.1.16). Catalysed by acetyl-CoA acyltransferase: fadI, fadA.
- (2E)-5-Methylhexa-2,4-dienoyl-CoA <=> 3-Hydroxy-5-methylhex-4-enoyl-CoA. (2E)-5-Methylhexa-2,4-dienoyl-CoA + H2O <=> 3-Hydroxy-5-methylhex-4-enoyl-CoA (R08093, EC 4.2.1.17). Catalysed by 3-hydroxyacyl-CoA dehydrogenase / enoyl-CoA hydratase / 3-hydroxybutyryl-CoA epimerase: fadJ; 3-hydroxyacyl-CoA dehydrogenase / enoyl-CoA hydratase / 3-hydroxybutyryl-CoA epimerase / enoyl-CoA isomerase: fadB.
- 3-Hydroxy-5-methylhex-4-enoyl-CoA <=> 5-Methyl-3-oxo-4-hexenoyl-CoA. 3-Hydroxy-5-methylhex-4-enoyl-CoA + NAD+ <=> 5-Methyl-3-oxo-4-hexenoyl-CoA + NADH + H+ (R08094, EC 1.1.1.35). Catalysed by 3-hydroxyacyl-CoA dehydrogenase / enoyl-CoA hydratase / 3-hydroxybutyryl-CoA epimerase: fadJ; 3-hydroxyacyl-CoA dehydrogenase / enoyl-CoA hydratase / 3-hydroxybutyryl-CoA epimerase / enoyl-CoA isomerase: fadB.
- 5-Methyl-3-oxo-4-hexenoyl-CoA <=> 3-Methylcrotonyl-CoA. 5-Methyl-3-oxo-4-hexenoyl-CoA + CoA <=> 3-Methylcrotonyl-CoA + Acetyl-CoA (R08095, EC 2.3.1.16). Catalysed by acetyl-CoA acyltransferase: fadI, fadA.
- O-Phospho-L-serine <=> 3-Phosphonooxypyruvate. O-Phospho-L-serine + 2-Oxoglutarate <=> 3-Phosphonooxypyruvate + L-Glutamate (R04173, EC 2.6.1.52). Catalysed by phosphoserine aminotransferase: serC (CA267_000345).
- 2,3,4,5-Tetrahydrodipicolinate <=> (2S,4S)-4-Hydroxy-2,3,4,5-tetrahydrodipicolinate. 2,3,4,5-Tetrahydrodipicolinate + NAD+ + H2O <=> (2S,4S)-4-Hydroxy-2,3,4,5-tetrahydrodipicolinate + NADH + H+ (R04198, EC 1.17.1.8). Catalysed by 4-hydroxy-tetrahydrodipicolinate reductase: dapB (CA267_002385).
- 2,3,4,5-Tetrahydrodipicolinate <=> (2S,4S)-4-Hydroxy-2,3,4,5-tetrahydrodipicolinate. 2,3,4,5-Tetrahydrodipicolinate + NADP+ + H2O <=> (2S,4S)-4-Hydroxy-2,3,4,5-tetrahydrodipicolinate + NADPH + H+ (R04199, EC 1.17.1.8). Catalysed by 4-hydroxy-tetrahydrodipicolinate reductase: dapB.
- Protoanemonin <=> cis-Acetylacrylate. Protoanemonin + H2O <=> cis-Acetylacrylate (R05510, EC 3.1.1.45). Catalysed by carboxymethylenebutenolidase: CA267_005790, CA267_016760.
- 2,3,4,5-Tetrahydrodipicolinate <=> N-Succinyl-2-L-amino-6-oxoheptanedioate. Succinyl-CoA + 2,3,4,5-Tetrahydrodipicolinate + H2O <=> CoA + N-Succinyl-2-L-amino-6-oxoheptanedioate (R04365, EC 2.3.1.117). Catalysed by 2,3,4,5-tetrahydropyridine-2,6-dicarboxylate N-succinyltransferase: dapD (CA267_013880).
- N-Succinyl-LL-2,6-diaminoheptanedioate <=> N-Succinyl-2-L-amino-6-oxoheptanedioate. N-Succinyl-LL-2,6-diaminoheptanedioate + 2-Oxoglutarate <=> N-Succinyl-2-L-amino-6-oxoheptanedioate + L-Glutamate (R04475, EC 2.6.1.17). Catalysed by acetylornithine/N-succinyldiaminopimelate aminotransferase: CA267_007145.
- cis-4-Carboxymethylenebut-2-en-4-olide <=> 2-Maleylacetate. cis-4-Carboxymethylenebut-2-en-4-olide + H2O <=> 2-Maleylacetate (R03893, EC 3.1.1.45). Catalysed by carboxymethylenebutenolidase: CA267_005790, CA267_016760.
- Chloroacetic acid <=> Glycolate. Chloroacetic acid + H2O <=> Glycolate + Hydrochloric acid (R05287, EC 3.8.1.2). Catalysed by 2-haloacid dehalogenase: CA267_011400.
- trans-3-Chloro-2-propene-1-ol <=> trans-3-Chloroallyl aldehyde. trans-3-Chloro-2-propene-1-ol + NAD+ <=> trans-3-Chloroallyl aldehyde + NADH + H+ (R05233, EC 1.1.1.1). Catalysed by S-(hydroxymethyl)glutathione dehydrogenase / alcohol dehydrogenase: CA267_012910.
- cis-3-Chloro-2-propene-1-ol <=> cis-3-Chloroallyl aldehyde. cis-3-Chloro-2-propene-1-ol + NAD+ <=> cis-3-Chloroallyl aldehyde + NADH + H+ (R05234, EC 1.1.1.1). Catalysed by S-(hydroxymethyl)glutathione dehydrogenase / alcohol dehydrogenase: CA267_012910.
- Benzoylacetyl-CoA <=> Benzoyl-CoA. Benzoylacetyl-CoA + CoA <=> Benzoyl-CoA + Acetyl-CoA (R05506, EC 2.3.1.16). Catalysed by acetyl-CoA acyltransferase: fadI, fadA.
- cis-2-Chloro-4-carboxymethylenebut-2-en-1,4-olide <=> 2-Chloromaleylacetate. cis-2-Chloro-4-carboxymethylenebut-2-en-1,4-olide + H2O <=> 2-Chloromaleylacetate (R05511, EC 3.1.1.45). Catalysed by carboxymethylenebutenolidase: CA267_005790, CA267_016760.
- trans-4-Carboxymethylenebut-2-en-4-olide <=> 2-Maleylacetate. trans-4-Carboxymethylenebut-2-en-4-olide + H2O <=> 2-Maleylacetate (R06838, EC 3.1.1.45). Catalysed by carboxymethylenebutenolidase: CA267_005790, CA267_016760.
- D-Mannonate <=> 2-Dehydro-3-deoxy-D-gluconate. D-Mannonate <=> 2-Dehydro-3-deoxy-D-gluconate + H2O (R05606, EC 4.2.1.8). Catalysed by mannonate dehydratase: uxuA (CA267_004920); mannonate dehydratase: CA267_011395.
- 2,5-Dichloro-carboxymethylenebut-2-en-4-olide <=> 2,5-Dichloro-4-oxohex-2-enedioate. 2,5-Dichloro-carboxymethylenebut-2-en-4-olide + H2O <=> 2,5-Dichloro-4-oxohex-2-enedioate (R06835, EC 3.1.1.45). Catalysed by carboxymethylenebutenolidase: CA267_005790, CA267_016760.
- 1-Hydroxymethylnaphthalene <=> 1-Naphthaldehyde. 1-Hydroxymethylnaphthalene + NAD+ <=> 1-Naphthaldehyde + NADH + H+ (R06917, EC 1.1.1.1). Catalysed by S-(hydroxymethyl)glutathione dehydrogenase / alcohol dehydrogenase: CA267_012910.
- (2-Naphthyl)methanol <=> 2-Naphthaldehyde. (2-Naphthyl)methanol + NAD+ <=> 2-Naphthaldehyde + NADH + H+ (R06927, EC 1.1.1.1). Catalysed by S-(hydroxymethyl)glutathione dehydrogenase / alcohol dehydrogenase: CA267_012910.
- 2-Phenylacetamide <=> Phenylacetic acid. 2-Phenylacetamide + H2O <=> Phenylacetic acid + Ammonia (R02540, EC 3.5.1.4). Catalysed by amidase: CA267_001340.
- Benzamide <=> Benzoate. Benzamide + H2O <=> Benzoate + Ammonia (R05590, EC 3.5.1.4). Catalysed by amidase: CA267_001340.
- Trinitrotoluene <=> 4-Hydroxylamino-2,6-dinitrotoluene. Trinitrotoluene + 2 NADPH + 2 H+ <=> 4-Hydroxylamino-2,6-dinitrotoluene + 2 NADP+ + H2O (R08014, EC 1.-.-.-). Catalysed by N-ethylmaleimide reductase: CA267_016395.
- Trinitrotoluene <=> 4-Hydroxylamino-2,6-dinitrotoluene. Trinitrotoluene + 2 NADH + 2 H+ <=> 4-Hydroxylamino-2,6-dinitrotoluene + 2 NAD+ + H2O (R08017, EC 1.-.-.-). Catalysed by N-ethylmaleimide reductase: CA267_016395.
- Trinitrotoluene <=> 2-Hydroxylamino-4,6-dinitrotoluene. Trinitrotoluene + 2 NADH + 2 H+ <=> 2-Hydroxylamino-4,6-dinitrotoluene + 2 NAD+ + H2O (R08042, EC 1.-.-.-). Catalysed by N-ethylmaleimide reductase: CA267_016395.
- 5-Fluoromuconolactone <=> 2-Maleylacetate. 5-Fluoromuconolactone + H2O <=> 2-Maleylacetate + Hydrofluoric acid (R08120, EC 3.1.1.45). Catalysed by carboxymethylenebutenolidase: CA267_005790, CA267_016760.
- 4-Fluoromuconolactone <=> 2-Maleylacetate. 4-Fluoromuconolactone + H2O <=> 2-Maleylacetate + Hydrofluoric acid (R08121, EC 3.1.1.45). Catalysed by carboxymethylenebutenolidase: CA267_005790, CA267_016760.
- L-Fucose <=> L-Fucono-1,5-lactone. L-Fucose + NAD+ <=> L-Fucono-1,5-lactone + NADH + H+ (R08926, EC 1.1.1.122). Catalysed by D-threo-aldose 1-dehydrogenase: CA267_013315, CA267_016720.
- 2-Dehydro-3-deoxy-L-fuconate <=> 2,4-Diketo-3-deoxy-L-fuconate. 2-Dehydro-3-deoxy-L-fuconate + NAD+ <=> 2,4-Diketo-3-deoxy-L-fuconate + NADH + H+ (R10690, EC 1.1.1.434). Catalysed by 2-dehydro-3-deoxy-L-fuconate 4-dehydrogenase: CA267_016700.
- 2,3,5-Trichlorodienelactone <=> 2,3,5-Trichloromaleylacetate. 2,3,5-Trichlorodienelactone + H2O <=> 2,3,5-Trichloromaleylacetate (R09136, EC 3.1.1.45). Catalysed by carboxymethylenebutenolidase: CA267_005790, CA267_016760.
- 3-Chloro-2-methyldienelactone <=> 3-Chloro-2-methylmaleylacetate. 3-Chloro-2-methyldienelactone + H2O <=> 3-Chloro-2-methylmaleylacetate (R09220, EC 3.1.1.45). Catalysed by carboxymethylenebutenolidase: CA267_005790, CA267_016760.
- 2-Chloro-5-methyl-cis-dienelactone <=> 2-Chloro-5-methylmaleylacetate. 2-Chloro-5-methyl-cis-dienelactone + H2O <=> 2-Chloro-5-methylmaleylacetate (R09222, EC 3.1.1.45). Catalysed by carboxymethylenebutenolidase: CA267_005790, CA267_016760.
- Oxamate <=> Ammonia + Oxalate. Oxamate + H2O <=> Oxalate + Ammonia (R11617, EC 3.5.1.126). Catalysed by oxamate amidohydrolase: CA267_001345.
- 3,24-Dioxocholest-4-en-26-oyl-CoA <=> 3-Oxochol-4-en-24-oyl-CoA. 3,24-Dioxocholest-4-en-26-oyl-CoA + CoA <=> 3-Oxochol-4-en-24-oyl-CoA + Propanoyl-CoA (R13467, EC 2.3.1.16). Catalysed by acetyl-CoA acyltransferase: fadI, fadA.
- 3,22-Dioxochol-4-en-24-oyl-CoA <=> 3-Oxopregnene-20-carboxyl-CoA. 3,22-Dioxochol-4-en-24-oyl-CoA + CoA <=> 3-Oxopregnene-20-carboxyl-CoA + Acetyl-CoA (R13471, EC 2.3.1.16). Catalysed by acetyl-CoA acyltransferase: fadI, fadA.
- 3-[(3aS,4S,5R,7aS)-5-Hydroxy-7a-methyl-1-oxooctahydro-1H-inden-4-yl]-3-oxopropanoyl-CoA <=> (3aS,4S,5R,7aS)-5-Hydroxy-7a-methyl-1-oxooctahydro-1H-indene-4-carboxyl-CoA + Acetyl-CoA. 3-[(3aS,4S,5R,7aS)-5-Hydroxy-7a-methyl-1-oxooctahydro-1H-inden-4-yl]-3-oxopropanoyl-CoA + CoA <=> (3aS,4S,5R,7aS)-5-Hydroxy-7a-methyl-1-oxooctahydro-1H-indene-4-carboxyl-CoA + Acetyl-CoA (R13479, EC 2.3.1.16). Catalysed by acetyl-CoA acyltransferase: fadI, fadA.
- 9-Carboxy-6-methyl-3,7-dioxononanoyl-CoA <=> 7-Carboxy-4-methyl-5-oxoheptanoyl-CoA. 9-Carboxy-6-methyl-3,7-dioxononanoyl-CoA + CoA <=> 7-Carboxy-4-methyl-5-oxoheptanoyl-CoA + Acetyl-CoA (R13483, EC 2.3.1.16). Catalysed by acetyl-CoA acyltransferase: fadI, fadA.

Other genes on the map
- kduI (CA267_010215): 5-dehydro-4-deoxy-D-glucuronate isomerase [K01815; EC 5.3.1.17]

Modules complete in this genome
- Pentose phosphate pathway (Pentose phosphate cycle) (M00004)
- Pentose phosphate pathway, oxidative phase, glucose-6P => ribulose-5P (M00006)
- Pentose phosphate pathway, non-oxidative phase, fructose-6P => ribose-5P (M00007)
- Entner-Doudoroff pathway, glucose-6P => glyceraldehyde-3P + pyruvate (M00008)
- Assimilatory sulfate reduction, sulfate => H2S (M00176)
- CAM (Crassulacean acid metabolism), dark (M00168)
- Methylcitrate cycle (M00982)
